new_model_v3 (LewisLabUCSD/celegans_reconciliation): Degradation of alkylacylglycerolipids
Organism: an organism or community that the file does not name
3 reactions and 5 genes.

reaction | equation | compartment | EC | gene rule | PMID
glyceryl-ether monoxygenase | O2 + Tetrahydrobiopterin + 1-Alkyl-2-lyso-sn-glycero-3-phosphocholine => H2O + 6,7-Dihydrobiopterin + 1-hydroxyalkyl-2-lyso-sn-glycero-3-phosphocholine | cytosol | - | BE10.2 | -
Hydroxyalkyl-sn-glycerol decomposition | 1-hydroxyalkyl-2-lyso-sn-glycero-3-phosphocholine => sn-Glycero-3-phosphocholine + Fatty aldehyde | cytosol | - | NA | -
aldehyde:NAD+ oxidoreductase | H2O + NAD+ + Fatty aldehyde <=> 2 H+ + NADH + R total 7 | cytosol | - | (K04F1.15 or T05H4.13) or F54D8.32 | -

Genes: NA, K04F1.15, T05H4.13, F54D8.32, BE10.2